# O-Antigen nucleotide sugar biosynthesis - Chlamydia trachomatis E/SotonE4
KEGG pathway ctre00541
Organism: Chlamydia trachomatis E/SotonE4 (Prokaryotes > Bacteria > Chlamydiota > Chlamydia)
The steps and any description are KEGG's general ones. This genome's genes are matched to them by orthology.
Class: Metabolism > Glycan biosynthesis and metabolism

Reactions
  N-Acetyl-alpha-D-glucosamine 1-phosphate => UDP-N-acetyl-alpha-D-glucosamine. UTP + N-Acetyl-alpha-D-glucosamine 1-phosphate <=> Diphosphate + UDP-N-acetyl-alpha-D-glucosamine (R00416, EC 2.7.7.23). Catalysed by bifunctional UDP-N-acetylglucosamine pyrophosphorylase / glucosamine-1-phosphate N-acetyltransferase: SOTONE4_00664.

Other genes on the map
  SOTONE4_00303: phosphoglucomutase [K01840; EC 5.4.2.8]
